CoA synthesis in Dorea nov ERR2230118
Subsystem of AGORA2 Dorea nov ERR2230118, a genome-scale metabolic model of Dorea nov ERR2230118, version 2.01. It holds 10 reactions and 8 genes.

1. acyl-carrier protein synthase (ACPS1), EC 2.7.8.7
   apoprotein + CoA → acyl carrier protein + H+ + adenosine 3,5-bismonophosphate(4-)  (cytosol)

2. 3-methyl-2-oxobutanoate hydroxymethyltransferase (MOHMT), EC 2.1.2.11
   3-methyl-2-oxobutanoate + H2O + 5,10-Methylenetetrahydrofolate → 2-Dehydropantoate + 5,6,7,8-Tetrahydrofolate  (cytosol)

3. 2 dehydropantoate 2 reductase (DPRr), EC 1.1.1.169
   2-Dehydropantoate + H+ + NADPH ⇌ NADP+ + (R)-Pantoate  (cytosol)
   Genes: ERR2230118.contigs.RAST.CDS.1695 or (ERR2230118.contigs.RAST.CDS.1920 or ERR2230118.contigs.RAST.CDS.737)

4. pantothenate synthase (PANTS), EC 6.3.2.1
   beta-alanine + ATP + (R)-Pantoate → AMP + H+ + (R)-Pantothenate + Diphosphate  (cytosol)
   Genes: ERR2230118.contigs.RAST.CDS.678

5. Pantothenate Kinase (PNTK), EC 2.7.1.33
   ATP + (R)-Pantothenate → D-4-Phosphopantothenate + ADP + H+  (cytosol)
   Genes: ERR2230118.contigs.RAST.CDS.571

6. Phosphopantothenate-Cysteine Ligase (PPNCL3), EC 6.3.2.-, 6.3.2.5
   D-4-Phosphopantothenate + ATP + L-cysteine → N-((R)-4-Phosphopantothenoyl)-L-cysteine + AMP + H+ + Diphosphate  (cytosol)
   Genes: ERR2230118.contigs.RAST.CDS.2001

7. Phosphopantothenoylcysteine Decarboxylase (PPCDC), EC 4.1.1.36
   N-((R)-4-Phosphopantothenoyl)-L-cysteine + H+ → CO2 + Pantetheine 4-phosphate  (cytosol)
   Genes: ERR2230118.contigs.RAST.CDS.2001 and ERR2230118.contigs.RAST.CDS.2001

8. Phosphopantetheine Adenylyltransferase (Ec 2.7.7.3) (PTPAT)
   ATP + H+ + Pantetheine 4-phosphate → Dephospho-CoA + Diphosphate  (cytosol)
   Genes: ERR2230118.contigs.RAST.CDS.1641

9. Dephospho Coenzyme A Kinase (DPCOAK), EC 2.7.1.24
   ATP + Dephospho-CoA → ADP + CoA + H+  (cytosol)
   Genes: ERR2230118.contigs.RAST.CDS.3161

10. (R)-4-Phosphopantothenate:L-Cysteine Ligase Ec:6.3.2.5 (r0671)
   D-4-Phosphopantothenate + CTP + L-cysteine → N-((R)-4-Phosphopantothenoyl)-L-cysteine + CMP + H+ + Diphosphate  (cytosol)
   Genes: ERR2230118.contigs.RAST.CDS.2001